Pathway: Fatty acid metabolism - Brucella abortus BDW
KEGG pathway babb01212
Organism: Brucella abortus BDW (Prokaryotes > Bacteria > Alphaproteobacteria > Brucella)
Derived from the reference map by orthology, which does not show that the pathway is active here.
Class: Pathway map

## Fatty acid biosynthesis, elongation (module M00083, complete in this genome)
Step 1: Acetyl-[acyl-carrier protein] + Malonyl-[acyl-carrier protein] => Acetoacetyl-[acp]. Acetyl-[acyl-carrier protein] + Malonyl-[acyl-carrier protein] <=> Acetoacetyl-[acp] + CO2 + Acyl-carrier protein (R04355, EC 2.3.1.179, 2.3.1.41). Catalysed by 3-oxoacyl-[acyl-carrier-protein] synthase I: DK48_16; 3-oxoacyl-[acyl-carrier-protein] synthase II: DK48_1252, DK48_1253, fabF (DK48_1633).
Step 2: Acetoacetyl-[acp] => (3R)-3-Hydroxybutanoyl-[acyl-carrier protein]. (3R)-3-Hydroxybutanoyl-[acyl-carrier protein] + NADP+ <=> Acetoacetyl-[acp] + NADPH + H+ (R04533, EC 1.1.1.100). Catalysed by 3-oxoacyl-[acyl-carrier protein] reductase: fabG (DK48_1635), DK48_2243, DK48_2658, DK48_2878, DK48_3015.
Step 3: (3R)-3-Hydroxybutanoyl-[acyl-carrier protein] => But-2-enoyl-[acyl-carrier protein]. (3R)-3-Hydroxybutanoyl-[acyl-carrier protein] <=> But-2-enoyl-[acyl-carrier protein] + H2O (R04428, EC 4.2.1.59). Catalysed by 3-hydroxyacyl-[acyl-carrier protein] dehydratase / trans-2-decenoyl-[acyl-carrier protein] isomerase: fabA (DK48_15); 3-hydroxyacyl-[acyl-carrier-protein] dehydratase: fabZ (DK48_963).
Step 4: But-2-enoyl-[acyl-carrier protein] => Butyryl-[acp]. Butyryl-[acp] + NAD+ <=> But-2-enoyl-[acyl-carrier protein] + NADH + H+ (R04429, EC 1.3.1.9). Catalysed by enoyl-[acyl-carrier protein] reductase I: DK48_1670, DK48_17. Alternatively: Butyryl-[acp] + NADP+ <=> But-2-enoyl-[acyl-carrier protein] + NADPH + H+ (R04430, EC 1.3.1.10). Catalysed by enoyl-[acyl-carrier protein] reductase I: DK48_1670, DK48_17.
Step 5: Butyryl-[acp] + Malonyl-[acyl-carrier protein] => 3-Oxohexanoyl-[acp]. Butyryl-[acp] + Malonyl-[acyl-carrier protein] <=> 3-Oxohexanoyl-[acp] + CO2 + Acyl-carrier protein (R04952, EC 2.3.1.179, 2.3.1.41). Catalysed by 3-oxoacyl-[acyl-carrier-protein] synthase I: DK48_16; 3-oxoacyl-[acyl-carrier-protein] synthase II: DK48_1252, DK48_1253, fabF.
Step 6: 3-Oxohexanoyl-[acp] => (3R)-3-Hydroxyhexanoyl-[acyl-carrier protein]. (3R)-3-Hydroxyhexanoyl-[acyl-carrier protein] + NADP+ <=> 3-Oxohexanoyl-[acp] + NADPH + H+ (R04953, EC 1.1.1.100). Catalysed by 3-oxoacyl-[acyl-carrier protein] reductase: fabG, DK48_2243, DK48_2658, DK48_2878, DK48_3015.
Step 7: (3R)-3-Hydroxyhexanoyl-[acyl-carrier protein] => trans-Hex-2-enoyl-[acp]. (3R)-3-Hydroxyhexanoyl-[acyl-carrier protein] <=> trans-Hex-2-enoyl-[acp] + H2O (R04954, EC 4.2.1.59). Catalysed by 3-hydroxyacyl-[acyl-carrier protein] dehydratase / trans-2-decenoyl-[acyl-carrier protein] isomerase: fabA; 3-hydroxyacyl-[acyl-carrier-protein] dehydratase: fabZ.
Step 8: trans-Hex-2-enoyl-[acp] => Hexanoyl-[acp]. Hexanoyl-[acp] + NAD+ <=> trans-Hex-2-enoyl-[acp] + NADH + H+ (R04955, EC 1.3.1.9). Catalysed by enoyl-[acyl-carrier protein] reductase I: DK48_1670, DK48_17. Alternatively: Hexanoyl-[acp] + NADP+ <=> trans-Hex-2-enoyl-[acp] + NADPH + H+ (R04956, EC 1.3.1.10). Catalysed by enoyl-[acyl-carrier protein] reductase I: DK48_1670, DK48_17.
Step 9: Hexanoyl-[acp] + Malonyl-[acyl-carrier protein] => 3-Oxooctanoyl-[acp]. Hexanoyl-[acp] + Malonyl-[acyl-carrier protein] <=> 3-Oxooctanoyl-[acp] + CO2 + Acyl-carrier protein (R04957, EC 2.3.1.179, 2.3.1.41). Catalysed by 3-oxoacyl-[acyl-carrier-protein] synthase I: DK48_16; 3-oxoacyl-[acyl-carrier-protein] synthase II: DK48_1252, DK48_1253, fabF.
Step 10: 3-Oxooctanoyl-[acp] => (3R)-3-Hydroxyoctanoyl-[acyl-carrier protein]. (3R)-3-Hydroxyoctanoyl-[acyl-carrier protein] + NADP+ <=> 3-Oxooctanoyl-[acp] + NADPH + H+ (R04536, EC 1.1.1.100). Catalysed by 3-oxoacyl-[acyl-carrier protein] reductase: fabG, DK48_2243, DK48_2658, DK48_2878, DK48_3015.
Step 11: (3R)-3-Hydroxyoctanoyl-[acyl-carrier protein] => trans-Oct-2-enoyl-[acp]. (3R)-3-Hydroxyoctanoyl-[acyl-carrier protein] <=> trans-Oct-2-enoyl-[acp] + H2O (R04537, EC 4.2.1.59). Catalysed by 3-hydroxyacyl-[acyl-carrier protein] dehydratase / trans-2-decenoyl-[acyl-carrier protein] isomerase: fabA; 3-hydroxyacyl-[acyl-carrier-protein] dehydratase: fabZ.
Step 12: trans-Oct-2-enoyl-[acp] => Octanoyl-[acp]. Octanoyl-[acp] + NAD+ <=> trans-Oct-2-enoyl-[acp] + NADH + H+ (R04958, EC 1.3.1.9). Catalysed by enoyl-[acyl-carrier protein] reductase I: DK48_1670, DK48_17. Alternatively: Octanoyl-[acp] + NADP+ <=> trans-Oct-2-enoyl-[acp] + NADPH + H+ (R04959, EC 1.3.1.10). Catalysed by enoyl-[acyl-carrier protein] reductase I: DK48_1670, DK48_17.
Step 13: Octanoyl-[acp] + Malonyl-[acyl-carrier protein] => 3-Oxodecanoyl-[acp]. Octanoyl-[acp] + Malonyl-[acyl-carrier protein] <=> 3-Oxodecanoyl-[acp] + CO2 + Acyl-carrier protein (R04960, EC 2.3.1.179, 2.3.1.41). Catalysed by 3-oxoacyl-[acyl-carrier-protein] synthase I: DK48_16; 3-oxoacyl-[acyl-carrier-protein] synthase II: DK48_1252, DK48_1253, fabF.
Step 14: 3-Oxodecanoyl-[acp] => (3R)-3-Hydroxydecanoyl-[acyl-carrier protein]. (3R)-3-Hydroxydecanoyl-[acyl-carrier protein] + NADP+ <=> 3-Oxodecanoyl-[acp] + NADPH (R04534, EC 1.1.1.100). Catalysed by 3-oxoacyl-[acyl-carrier protein] reductase: fabG, DK48_2243, DK48_2658, DK48_2878, DK48_3015.
Step 15: (3R)-3-Hydroxydecanoyl-[acyl-carrier protein] => trans-Dec-2-enoyl-[acp]. (3R)-3-Hydroxydecanoyl-[acyl-carrier protein] <=> trans-Dec-2-enoyl-[acp] + H2O (R04535, EC 4.2.1.59). Catalysed by 3-hydroxyacyl-[acyl-carrier protein] dehydratase / trans-2-decenoyl-[acyl-carrier protein] isomerase: fabA; 3-hydroxyacyl-[acyl-carrier-protein] dehydratase: fabZ.
Step 16: trans-Dec-2-enoyl-[acp] => Decanoyl-[acp]. Decanoyl-[acp] + NAD+ <=> trans-Dec-2-enoyl-[acp] + NADH + H+ (R04961, EC 1.3.1.9). Catalysed by enoyl-[acyl-carrier protein] reductase I: DK48_1670, DK48_17. Alternatively: Decanoyl-[acp] + NADP+ <=> trans-Dec-2-enoyl-[acp] + NADPH + H+ (R04962, EC 1.3.1.10). Catalysed by enoyl-[acyl-carrier protein] reductase I: DK48_1670, DK48_17.
Step 17: Decanoyl-[acp] + Malonyl-[acyl-carrier protein] => 3-Oxododecanoyl-[acp]. Decanoyl-[acp] + Malonyl-[acyl-carrier protein] <=> 3-Oxododecanoyl-[acp] + CO2 + Acyl-carrier protein (R04963, EC 2.3.1.179, 2.3.1.41). Catalysed by 3-oxoacyl-[acyl-carrier-protein] synthase I: DK48_16; 3-oxoacyl-[acyl-carrier-protein] synthase II: DK48_1252, DK48_1253, fabF.
Step 18: 3-Oxododecanoyl-[acp] => (3R)-3-Hydroxydodecanoyl-[acyl-carrier protein]. (3R)-3-Hydroxydodecanoyl-[acyl-carrier protein] + NADP+ <=> 3-Oxododecanoyl-[acp] + NADPH + H+ (R04964, EC 1.1.1.100). Catalysed by 3-oxoacyl-[acyl-carrier protein] reductase: fabG, DK48_2243, DK48_2658, DK48_2878, DK48_3015.
Step 19: (3R)-3-Hydroxydodecanoyl-[acyl-carrier protein] => trans-Dodec-2-enoyl-[acp]. (3R)-3-Hydroxydodecanoyl-[acyl-carrier protein] <=> trans-Dodec-2-enoyl-[acp] + H2O (R04965, EC 4.2.1.59). Catalysed by 3-hydroxyacyl-[acyl-carrier protein] dehydratase / trans-2-decenoyl-[acyl-carrier protein] isomerase: fabA; 3-hydroxyacyl-[acyl-carrier-protein] dehydratase: fabZ.
Step 20: trans-Dodec-2-enoyl-[acp] => Dodecanoyl-[acyl-carrier protein]. Dodecanoyl-[acyl-carrier protein] + NAD+ <=> trans-Dodec-2-enoyl-[acp] + NADH + H+ (R04724, EC 1.3.1.9). Catalysed by enoyl-[acyl-carrier protein] reductase I: DK48_1670, DK48_17. Alternatively: Dodecanoyl-[acyl-carrier protein] + NADP+ <=> trans-Dodec-2-enoyl-[acp] + NADPH + H+ (R04725, EC 1.3.1.10). Catalysed by enoyl-[acyl-carrier protein] reductase I: DK48_1670, DK48_17.
Step 21: Dodecanoyl-[acyl-carrier protein] + Malonyl-[acyl-carrier protein] => 3-Oxotetradecanoyl-[acp]. Dodecanoyl-[acyl-carrier protein] + Malonyl-[acyl-carrier protein] <=> 3-Oxotetradecanoyl-[acp] + CO2 + Acyl-carrier protein (R04726, EC 2.3.1.179, 2.3.1.41). Catalysed by 3-oxoacyl-[acyl-carrier-protein] synthase I: DK48_16; 3-oxoacyl-[acyl-carrier-protein] synthase II: DK48_1252, DK48_1253, fabF.
Step 22: 3-Oxotetradecanoyl-[acp] => (3R)-3-Hydroxytetradecanoyl-[acyl-carrier protein]. (3R)-3-Hydroxytetradecanoyl-[acyl-carrier protein] + NADP+ <=> 3-Oxotetradecanoyl-[acp] + NADPH + H+ (R04566, EC 1.1.1.100). Catalysed by 3-oxoacyl-[acyl-carrier protein] reductase: fabG, DK48_2243, DK48_2658, DK48_2878, DK48_3015.
Step 23: (3R)-3-Hydroxytetradecanoyl-[acyl-carrier protein] => trans-Tetradec-2-enoyl-[acp]. (3R)-3-Hydroxytetradecanoyl-[acyl-carrier protein] <=> trans-Tetradec-2-enoyl-[acp] + H2O (R04568, EC 4.2.1.59). Catalysed by 3-hydroxyacyl-[acyl-carrier protein] dehydratase / trans-2-decenoyl-[acyl-carrier protein] isomerase: fabA; 3-hydroxyacyl-[acyl-carrier-protein] dehydratase: fabZ.
Step 24: trans-Tetradec-2-enoyl-[acp] => Tetradecanoyl-[acp]. Tetradecanoyl-[acp] + NAD+ <=> trans-Tetradec-2-enoyl-[acp] + NADH + H+ (R04966, EC 1.3.1.9). Catalysed by enoyl-[acyl-carrier protein] reductase I: DK48_1670, DK48_17. Alternatively: Tetradecanoyl-[acp] + NADP+ <=> trans-Tetradec-2-enoyl-[acp] + NADPH + H+ (R04967, EC 1.3.1.10). Catalysed by enoyl-[acyl-carrier protein] reductase I: DK48_1670, DK48_17.
Step 25: Tetradecanoyl-[acp] + Malonyl-[acyl-carrier protein] => 3-Oxohexadecanoyl-[acp]. Tetradecanoyl-[acp] + Malonyl-[acyl-carrier protein] <=> 3-Oxohexadecanoyl-[acp] + CO2 + Acyl-carrier protein (R04968, EC 2.3.1.179, 2.3.1.41). Catalysed by 3-oxoacyl-[acyl-carrier-protein] synthase I: DK48_16; 3-oxoacyl-[acyl-carrier-protein] synthase II: DK48_1252, DK48_1253, fabF.
Step 26: 3-Oxohexadecanoyl-[acp] => (3R)-3-Hydroxypalmitoyl-[acyl-carrier protein]. (3R)-3-Hydroxypalmitoyl-[acyl-carrier protein] + NADP+ <=> 3-Oxohexadecanoyl-[acp] + NADPH + H+ (R04543, EC 1.1.1.100). Catalysed by 3-oxoacyl-[acyl-carrier protein] reductase: fabG, DK48_2243, DK48_2658, DK48_2878, DK48_3015.
Step 27: (3R)-3-Hydroxypalmitoyl-[acyl-carrier protein] => trans-Hexadec-2-enoyl-[acp]. (3R)-3-Hydroxypalmitoyl-[acyl-carrier protein] <=> trans-Hexadec-2-enoyl-[acp] + H2O (R04544, EC 4.2.1.59). Catalysed by 3-hydroxyacyl-[acyl-carrier protein] dehydratase / trans-2-decenoyl-[acyl-carrier protein] isomerase: fabA; 3-hydroxyacyl-[acyl-carrier-protein] dehydratase: fabZ.
Step 28: trans-Hexadec-2-enoyl-[acp] => Hexadecanoyl-[acp]. Hexadecanoyl-[acp] + NAD+ <=> trans-Hexadec-2-enoyl-[acp] + NADH + H+ (R04969, EC 1.3.1.9). Catalysed by enoyl-[acyl-carrier protein] reductase I: DK48_1670, DK48_17. Alternatively: Hexadecanoyl-[acp] + NADP+ <=> trans-Hexadec-2-enoyl-[acp] + NADPH + H+ (R04970, EC 1.3.1.10). Catalysed by enoyl-[acyl-carrier protein] reductase I: DK48_1670, DK48_17.

## Fatty acid biosynthesis, initiation (module M00082, complete in this genome)
Step 1: Acetyl-CoA => Malonyl-CoA. ATP + Acetyl-CoA + HCO3- <=> ADP + Orthophosphate + Malonyl-CoA (R00742, EC 6.4.1.2). Catalysed by acetyl-CoA carboxylase, biotin carboxylase subunit: accC (DK48_1203); acetyl-CoA carboxylase carboxyl transferase subunit alpha: accA (DK48_155); acetyl-CoA carboxylase carboxyl transferase subunit beta: accD (DK48_81); acetyl-CoA carboxylase biotin carboxyl carrier protein: accB (DK48_1202).
Step 2: Malonyl-CoA => Malonyl-[acyl-carrier protein]. Malonyl-CoA + Acyl-carrier protein <=> CoA + Malonyl-[acyl-carrier protein] (R01626, EC 2.3.1.39). Catalysed by [acyl-carrier-protein] S-malonyltransferase: fabD (DK48_1636).
Step 3: From the substrate of step 1: Acetyl-CoA => Acetyl-[acyl-carrier protein]. Reaction R01624. No gene is listed for this step.
Step 4: Acetyl-[acyl-carrier protein] + Malonyl-[acyl-carrier protein] => Acetoacetyl-[acp]. Reaction R04355 (DK48_16, DK48_1252, DK48_1253, fabF), as in step 1 of module M00083.
Alternative to steps 3-4: Acetyl-CoA + Malonyl-[acyl-carrier protein] => Acetoacetyl-[acp]. Acetyl-CoA + Malonyl-[acyl-carrier protein] <=> Acetoacetyl-[acp] + CoA + CO2 (R10707, EC 2.3.1.180). Catalysed by 3-oxoacyl-[acyl-carrier-protein] synthase III: fabH (DK48_1325), DK48_3086.

## beta-Oxidation (module M00087, partly present)
Step 1: Palmitoyl-CoA => trans-Hexadec-2-enoyl-CoA. Palmitoyl-CoA + FAD <=> trans-Hexadec-2-enoyl-CoA + FADH2 (R01279, EC 1.3.8.7). Catalysed by acyl-CoA dehydrogenase: DK48_2264.
Step 2: trans-Hexadec-2-enoyl-CoA <=> (S)-3-Hydroxyhexadecanoyl-CoA. (S)-3-Hydroxyhexadecanoyl-CoA <=> trans-Hexadec-2-enoyl-CoA + H2O (R04738, EC 4.2.1.17). Catalysed by enoyl-CoA hydratase: DK48_2808, DK48_4; 3-hydroxyacyl-CoA dehydrogenase / enoyl-CoA hydratase / 3-hydroxybutyryl-CoA epimerase: DK48_2260.
Step 3: (S)-3-Hydroxyhexadecanoyl-CoA <=> 3-Oxopalmitoyl-CoA. (S)-3-Hydroxyhexadecanoyl-CoA + NAD+ <=> 3-Oxopalmitoyl-CoA + NADH + H+ (R04737, EC 1.1.1.35). Catalysed by 3-hydroxyacyl-CoA dehydrogenase / enoyl-CoA hydratase / 3-hydroxybutyryl-CoA epimerase: DK48_2260.
Step 4: 3-Oxopalmitoyl-CoA <=> Tetradecanoyl-CoA + Acetyl-CoA. Reaction R03991. No gene is listed for this step.
Step 5: Tetradecanoyl-CoA => trans-Tetradec-2-enoyl-CoA. Tetradecanoyl-CoA + FAD <=> trans-Tetradec-2-enoyl-CoA + FADH2 (R03990, EC 1.3.8.7). Catalysed by acyl-CoA dehydrogenase: DK48_2264.
Step 6: trans-Tetradec-2-enoyl-CoA <=> (S)-3-Hydroxytetradecanoyl-CoA. (S)-3-Hydroxytetradecanoyl-CoA <=> trans-Tetradec-2-enoyl-CoA + H2O (R04740, EC 4.2.1.17). Catalysed by enoyl-CoA hydratase: DK48_2808, DK48_4; 3-hydroxyacyl-CoA dehydrogenase / enoyl-CoA hydratase / 3-hydroxybutyryl-CoA epimerase: DK48_2260.
Step 7: (S)-3-Hydroxytetradecanoyl-CoA <=> 3-Oxotetradecanoyl-CoA. (S)-3-Hydroxytetradecanoyl-CoA + NAD+ <=> 3-Oxotetradecanoyl-CoA + NADH (R04739, EC 1.1.1.35). Catalysed by 3-hydroxyacyl-CoA dehydrogenase / enoyl-CoA hydratase / 3-hydroxybutyryl-CoA epimerase: DK48_2260.
Step 8: 3-Oxotetradecanoyl-CoA <=> Lauroyl-CoA + Acetyl-CoA. Reaction R03858. No gene is listed for this step.
Step 9: Lauroyl-CoA => 2-trans-Dodecenoyl-CoA. Lauroyl-CoA + FAD <=> 2-trans-Dodecenoyl-CoA + FADH2 (R03857, EC 1.3.8.7). Catalysed by acyl-CoA dehydrogenase: DK48_2264.
Step 10: 2-trans-Dodecenoyl-CoA <=> (S)-3-Hydroxydodecanoyl-CoA. (S)-3-Hydroxydodecanoyl-CoA <=> 2-trans-Dodecenoyl-CoA + H2O (R04170, EC 4.2.1.17). Catalysed by enoyl-CoA hydratase: DK48_2808, DK48_4; 3-hydroxyacyl-CoA dehydrogenase / enoyl-CoA hydratase / 3-hydroxybutyryl-CoA epimerase: DK48_2260.
Step 11: (S)-3-Hydroxydodecanoyl-CoA <=> 3-Oxododecanoyl-CoA. (S)-3-Hydroxydodecanoyl-CoA + NAD+ <=> 3-Oxododecanoyl-CoA + NADH + H+ (R04741, EC 1.1.1.35). Catalysed by 3-hydroxyacyl-CoA dehydrogenase / enoyl-CoA hydratase / 3-hydroxybutyryl-CoA epimerase: DK48_2260.
Step 12: 3-Oxododecanoyl-CoA <=> Decanoyl-CoA + Acetyl-CoA. Reaction R04742. No gene is listed for this step.
Step 13: Decanoyl-CoA => trans-Dec-2-enoyl-CoA. Decanoyl-CoA + FAD <=> trans-Dec-2-enoyl-CoA + FADH2 (R04754, EC 1.3.8.7). Catalysed by acyl-CoA dehydrogenase: DK48_2264.
Step 14: trans-Dec-2-enoyl-CoA <=> (S)-Hydroxydecanoyl-CoA. (S)-Hydroxydecanoyl-CoA <=> trans-Dec-2-enoyl-CoA + H2O (R04744, EC 4.2.1.17). Catalysed by enoyl-CoA hydratase: DK48_2808, DK48_4; 3-hydroxyacyl-CoA dehydrogenase / enoyl-CoA hydratase / 3-hydroxybutyryl-CoA epimerase: DK48_2260.
Step 15: (S)-Hydroxydecanoyl-CoA <=> 3-Oxodecanoyl-CoA. Reaction R04743. No gene is listed for this step.
Step 16: 3-Oxodecanoyl-CoA <=> Octanoyl-CoA + Acetyl-CoA. Reaction R03778. No gene is listed for this step.
Step 17: Octanoyl-CoA => trans-Oct-2-enoyl-CoA. Octanoyl-CoA + FAD <=> trans-Oct-2-enoyl-CoA + FADH2 (R03777, EC 1.3.8.7). Catalysed by acyl-CoA dehydrogenase: DK48_2264.
Step 18: trans-Oct-2-enoyl-CoA <=> (S)-3-Hydroxyoctanoyl-CoA. (S)-3-Hydroxyoctanoyl-CoA <=> trans-Oct-2-enoyl-CoA + H2O (R04746, EC 4.2.1.17). Catalysed by enoyl-CoA hydratase: DK48_2808, DK48_4; 3-hydroxyacyl-CoA dehydrogenase / enoyl-CoA hydratase / 3-hydroxybutyryl-CoA epimerase: DK48_2260.
Step 19: (S)-3-Hydroxyoctanoyl-CoA <=> 3-Oxooctanoyl-CoA. (S)-3-Hydroxyoctanoyl-CoA + NAD+ <=> 3-Oxooctanoyl-CoA + NADH + H+ (R04745, EC 1.1.1.35). Catalysed by 3-hydroxyacyl-CoA dehydrogenase / enoyl-CoA hydratase / 3-hydroxybutyryl-CoA epimerase: DK48_2260.
Step 20: 3-Oxooctanoyl-CoA <=> Hexanoyl-CoA + Acetyl-CoA. Reaction R04747. No gene is listed for this step.
Step 21: Hexanoyl-CoA => trans-Hex-2-enoyl-CoA. Hexanoyl-CoA + FAD <=> trans-Hex-2-enoyl-CoA + FADH2 (R04751, EC 1.3.8.1, 1.3.8.7). Catalysed by butyryl-CoA dehydrogenase: DK48_3047; acyl-CoA dehydrogenase: DK48_2264.
Step 22: trans-Hex-2-enoyl-CoA <=> (S)-Hydroxyhexanoyl-CoA. (S)-Hydroxyhexanoyl-CoA <=> trans-Hex-2-enoyl-CoA + H2O (R04749, EC 4.2.1.17). Catalysed by enoyl-CoA hydratase: DK48_2808, DK48_4; 3-hydroxyacyl-CoA dehydrogenase / enoyl-CoA hydratase / 3-hydroxybutyryl-CoA epimerase: DK48_2260.
Step 23: (S)-Hydroxyhexanoyl-CoA <=> 3-Oxohexanoyl-CoA. (S)-Hydroxyhexanoyl-CoA + NAD+ <=> 3-Oxohexanoyl-CoA + NADH + H+ (R04748, EC 1.1.1.35). Catalysed by 3-hydroxyacyl-CoA dehydrogenase / enoyl-CoA hydratase / 3-hydroxybutyryl-CoA epimerase: DK48_2260.
Step 24: 3-Oxohexanoyl-CoA <=> Butanoyl-CoA + Acetyl-CoA. Acetyl-CoA + Butanoyl-CoA <=> CoA + 3-Oxohexanoyl-CoA (R01177, EC 2.3.1.9). Catalysed by acetyl-CoA C-acetyltransferase: DK48_2261, DK48_3048, phbA (DK48_393).
Step 25: Butanoyl-CoA <=> Crotonoyl-CoA. Butanoyl-CoA + FAD <=> FADH2 + Crotonoyl-CoA (R01175, EC 1.3.8.1, 1.3.8.7). Catalysed by butyryl-CoA dehydrogenase: DK48_3047; acyl-CoA dehydrogenase: DK48_2264.
Step 26: Crotonoyl-CoA <=> (S)-3-Hydroxybutanoyl-CoA. (S)-3-Hydroxybutanoyl-CoA <=> Crotonoyl-CoA + H2O (R03026, EC 4.2.1.17). Catalysed by enoyl-CoA hydratase: DK48_2808, DK48_4; 3-hydroxyacyl-CoA dehydrogenase / enoyl-CoA hydratase / 3-hydroxybutyryl-CoA epimerase: DK48_2260.
Step 27: (S)-3-Hydroxybutanoyl-CoA <=> Acetoacetyl-CoA. (S)-3-Hydroxybutanoyl-CoA + NAD+ <=> Acetoacetyl-CoA + NADH + H+ (R01975, EC 1.1.1.35). Catalysed by 3-hydroxyacyl-CoA dehydrogenase / enoyl-CoA hydratase / 3-hydroxybutyryl-CoA epimerase: DK48_2260.
Step 28: Acetoacetyl-CoA <=> Acetyl-CoA. 2 Acetyl-CoA <=> CoA + Acetoacetyl-CoA (R00238, EC 2.3.1.9). Catalysed by acetyl-CoA C-acetyltransferase: DK48_2261, DK48_3048, phbA.

## Further reactions
Hexadecanoic acid => Palmitoyl-CoA. ATP + Hexadecanoic acid + CoA <=> AMP + Palmitoyl-CoA + Diphosphate (R01280, EC 6.2.1.3). Catalysed by long-chain-fatty-acid---CoA ligase: DK48_1786.
Hexadecanoyl-[acp] => 3-Oxostearoyl-[acp]. Hexadecanoyl-[acp] + Malonyl-[acyl-carrier protein] <=> 3-Oxostearoyl-[acp] + Acyl-carrier protein + CO2 (R07762, EC 2.3.1.179, 2.3.1.41). Catalysed by 3-oxoacyl-[acyl-carrier-protein] synthase I: DK48_16; 3-oxoacyl-[acyl-carrier-protein] synthase II: DK48_1252, DK48_1253, fabF.
3-Oxostearoyl-[acp] => (3R)-3-Hydroxyoctadecanoyl-[acyl-carrier protein]. 3-Oxostearoyl-[acp] + NADPH + H+ <=> (3R)-3-Hydroxyoctadecanoyl-[acyl-carrier protein] + NADP+ (R07763, EC 1.1.1.100). Catalysed by 3-oxoacyl-[acyl-carrier protein] reductase: fabG, DK48_2243, DK48_2658, DK48_2878, DK48_3015.
(3R)-3-Hydroxyoctadecanoyl-[acyl-carrier protein] => (2E)-Octadecenoyl-[acp]. (3R)-3-Hydroxyoctadecanoyl-[acyl-carrier protein] <=> (2E)-Octadecenoyl-[acp] + H2O (R07764, EC 2.3.1.-, 4.2.1.-). Catalysed by 3-hydroxyacyl-[acyl-carrier-protein] dehydratase: fabZ.
(2E)-Octadecenoyl-[acp] => Octadecanoyl-[acyl-carrier protein]. (2E)-Octadecenoyl-[acp] + NADH + H+ <=> Octadecanoyl-[acyl-carrier protein] + NAD+ (R07765, EC 1.3.1.9). Catalysed by enoyl-[acyl-carrier protein] reductase I: DK48_1670, DK48_17.

## Modules complete in this genome
beta-Oxidation, acyl-CoA synthesis (M00086)
Fatty acid biosynthesis, initiation (M00082)
Fatty acid biosynthesis, elongation (M00083)
